One subsystem of B22L (wtscott31/megasphaera-mjr8396c-gem), a genome-scale metabolic model of an organism or community that the file does not name: 18 reactions and 1 gene.

1. Tryptamine:oxygen oxidoreductase(deaminating)(flavin-containing), EC 1.4.3.4
   H2O + O2 + Tryptamine => NH3 + H2O2 + Indoleacetaldehyde  (cytosol)
   Genes: NZ_CP007443_1_168

2. Tyramine:oxygen oxidoreductase(deaminating)(flavin-containing), EC 1.4.3.4
   H2O + O2 + Tyramine => NH3 + H2O2 + 4-Hydroxyphenylacetaldehyde  (cytosol)
   Genes: NZ_CP007443_1_168

3. Aminoacetone:oxygen oxidoreductase(deaminating)(flavin-containing), EC 1.4.3.4
   H2O + O2 + Aminoacetone => NH3 + H2O2 + 2-Oxopropanal  (cytosol)
   Genes: NZ_CP007443_1_168

4. 4-[(1R)-2-Amino-1-hydroxyethyl]-1,2-benzenediol:oxygen oxidoreductase(deaminating)(flavin-containing), EC 1.4.3.4
   H2O + O2 + Arterenol => NH3 + H2O2 + 3,4-Dihydroxymandelaldehyde  (cytosol)
   Genes: NZ_CP007443_1_168

5. Phenethylamine:oxygen oxidoreductase (deaminating), EC 1.4.3.4
   H2O + O2 + Phenethylamine => NH3 + H2O2 + alpha-Tolualdehyde  (cytosol)
   Genes: NZ_CP007443_1_168

6. 5-Hydroxytryptamine:oxygen oxidoreductase(deaminating)(flavin-containing), EC 1.4.3.4
   H2O + O2 + Serotonin => NH3 + H2O2 + 5-Hydroxyindoleacetaldehyde  (cytosol)
   Genes: NZ_CP007443_1_168

7. 4-[(1R)-1-Hydroxy-2-(methylamino)ethyl]-1,2-benzenediol:oxygen oxidoreductase(deaminating)(flavin-containing), EC 1.4.3.4
   H2O + O2 + L-Adrenaline => H2O2 + Methanamine + 3,4-Dihydroxymandelaldehyde  (cytosol)
   Genes: NZ_CP007443_1_168

8. N-Acetylputrescine:oxygen oxidoreductase(deaminating)(flavin-containing), EC 1.4.3.4
   H2O + O2 + N-Acetylputrescine => NH3 + H2O2 + N4-Acetylaminobutanal  (cytosol)
   Genes: NZ_CP007443_1_168

9. 4-(2-Aminoethyl)-1,2-benzenediol:oxygen oxidoreductase(deaminating)(flavin-containing), EC 1.4.3.4
   H2O + O2 + Dopamine => NH3 + H2O2 + Protocatechuatealdehyde  (cytosol)
   Genes: NZ_CP007443_1_168

10. N-Methylhistamine:oxygen oxidoreductase (deaminating) (copper-containing), EC 1.4.3.4
   H2O + O2 + 3-Methylhistamine => NH3 + H2O2 + Methylimidazoleacetaldehyde  (cytosol)
   Genes: NZ_CP007443_1_168

11. 3-Methoxytyramine:oxygen oxidoreductase (deaminating) (copper-containing), EC 1.4.3.4
   H2O + O2 + 3-Methoxytyramine => NH3 + H2O2 + 3-Methoxy-4-hydroxyphenylacetaldehyde  (cytosol)
   Genes: NZ_CP007443_1_168

12. L-Normetanephrine:oxygen oxidoreductase (deaminating) (copper-containing), EC 1.4.3.4
   H2O + O2 + L-Normetanephrine => NH3 + H2O2 + 3-Methoxy-4-hydroxyphenylglycolaldehyde  (cytosol)
   Genes: NZ_CP007443_1_168

13. L-Metanephrine:oxygen oxidoreductase (deaminating) (flavin-containing), EC 1.4.3.4
   H2O + O2 + L-Metanephrine => H2O2 + Methanamine + 3-Methoxy-4-hydroxyphenylglycolaldehyde  (cytosol)
   Genes: NZ_CP007443_1_168

14. 3-Hydroxykynurenamine:oxygen oxidoreductase(deaminating)(flavin-containing), EC 1.4.3.4
   O2 + 3-Hydroxykynurenamine => NH3 + H2O2 + Quinoline-4,8-diol  (cytosol)
   Genes: NZ_CP007443_1_168

15. 5-Hydroxykynurenamine:oxygen oxidoreductase(deaminating)(flavin-containing), EC 1.4.3.4
   O2 + 5-Hydroxykynurenamine => NH3 + H2O2 + Quinoline-4,6-diol  (cytosol)
   Genes: NZ_CP007443_1_168

16. didemethylcitalopram:oxygen oxidoreductase(deaminating)(flavin-containing), EC 1.4.3.4
   H2O + O2 + Didemethylcitalopram => NH3 + H2O2 + Citalopram aldehyde  (cytosol)
   Genes: NZ_CP007443_1_168

17. Citalopram:oxygen oxidoreductase(deaminating)(flavin-containing), EC 1.4.3.4
   H2O + O2 + Citalopram => H2O2 + Citalopram aldehyde + (CH3)2NH  (cytosol)
   Genes: NZ_CP007443_1_168

18. Demethylcitalopram:oxygen oxidoreductase(deaminating)(flavin-containing), EC 1.4.3.4
   H2O + O2 + Demethylcitalopram => H2O2 + Methanamine + Citalopram aldehyde  (cytosol)
   Genes: NZ_CP007443_1_168

Subsystem: TYR-DEG-4HPAC